One subsystem of AGORA 1.03 Rothia dentocariosa ATCC 17931, a genome-scale metabolic model of Rothia dentocariosa ATCC 17931: 13 reactions and 14 genes.

1. aspartate kinase, irreversible
   L-aspartate(1-) + ATP -> 4-Phospho-L-aspartate + ADP  (cytosol)
   Genes: 762948.3.peg.778

2. aspartate-semialdehyde dehydrogenase, EC 1.2.1.11
   L-Aspartate 4-semialdehyde + NADP+ + phosphate <-> 4-Phospho-L-aspartate + H+ + NADPH  (cytosol)
   Genes: 762948.3.peg.7

3. choline dehydrogenase, EC 1.1.1, 1.1.1.1
   Choline + NAD+ -> betaine aldehyde + H+ + NADH  (cytosol)
   Genes: g.3274.peg.69

4. Glycine Hydroxymethyltransferase, Reversible, EC 2.1.2.1
   L-serine + 5,6,7,8-Tetrahydrofolate <-> Glycine + H2O + 5,10-Methylenetetrahydrofolate  (cytosol)
   Genes: 762948.3.peg.1828

5. glycine-cleavage complex, EC 1.4.4.2
   Glycine + H+ + Lipoylprotein -> S-Aminomethyldihydrolipoylprotein + CO2  (cytosol)
   Genes: g.3274.peg.1369

6. glycine cleavage complex, EC 2.1.2.10
   S-Aminomethyldihydrolipoylprotein + 5,6,7,8-Tetrahydrofolate -> Dihydrolipolprotein + 5,10-Methylenetetrahydrofolate + Ammonium  (cytosol)
   Genes: (g.3274.peg.589 and g.3274.peg.1109) or g.3274.peg.290

7. glycine-cleavage complex, EC 1.8.1.4
   Dihydrolipolprotein + NAD+ -> H+ + Lipoylprotein + NADH  (cytosol)
   Genes: g.3274.peg.644 or (g.3274.peg.1369 and g.3274.peg.589) or unknown genes and g.3274.peg.589)

8. homoserine dehydrogenase (NADH)
   L-homoserine + NAD+ <-> L-Aspartate 4-semialdehyde + H+ + NADH  (cytosol)
   Genes: 762948.3.peg.1663

9. homoserine dehydrogenase (NADPH), EC 1.1.1.3
   L-homoserine + NADP+ <-> L-Aspartate 4-semialdehyde + H+ + NADPH  (cytosol)
   Genes: 762948.3.peg.1663

10. homoserine kinase, EC 2.7.1.39
   ATP + L-homoserine -> ADP + H+ + O-phosphonato-L-homoserine(2-)  (cytosol)
   Genes: 762948.3.peg.1661

11. Threonine Synthase, EC 4.2.3.1
   H2O + O-phosphonato-L-homoserine(2-) -> phosphate + L-threonine  (cytosol)
   Genes: 762948.3.peg.1662

12. L-Threonine Deaminase, EC 4.3.1.19
   L-threonine -> 2-Oxobutanoate + Ammonium  (cytosol)
   Genes: 762948.3.peg.1858

13. 3-Phospho-D-glycerateNAD+ 2-oxidoreductase
   3-Phospho-D-glycerate + NAD+ <-> 3-phosphonatooxypyruvate(3-) + H+ + NADH  (cytosol)
   Genes: 762948.3.peg.757

Subsystem: Glycine, serine, alanine, and threonine metabolism